Escherichia coli str. K-12 substr. MG1655 merged with RP_model_1_1 (brsynth/rptools): seed:Glycerolipid and Glycerophospholipid Metabolism in Bacteria/Glycerate3P to Diacylglycerol3P
Organism: Escherichia coli K-12
3 reactions and 3 genes.
The model file names no subsystems; reactions are grouped by the subsystem or pathway that their identifiers have in BiGG, VMH, KEGG or MetaCyc, so a group may be only a fragment of its pathway.

reaction | equation | compartment | EC | gene rule | PMID
R42D0EFCB | H(+) + NADPH + dihydroxyacetone phosphate ⇌ NADP(+) + sn-glycerol 3-phosphate | cytoplasm | 1.1.1.94 | GPDA_ECOLI | -
RE311AD49 | H(+) + NADH + D-glyceraldehyde ⇌ NAD(+) + glycerol | cytoplasm | 1.1.1.21, 1.1.1.72 | FRMA_ECOLI | -
R923AD9F1 | ATP + glycerol → H(+) + sn-glycerol 3-phosphate + ADP | cytoplasm | 2.7.1.30 | GLPK_ECOLI | -